blankName (saracardoso/Metabolic_Models): Pyrimidine metabolism
Organism: Homo sapiens
73 reactions and 75 genes.

- ADP + CTP ⇌ ATP + CDP in the mitochondria. MAR04030 (EC 2.7.4.6), encoded by NME1-NME2 or NME3 or NME4 or NME5 or NME7 or NME6 or NME1 or NME2. PMID 132087.
- ADP + dCTP → ATP + dCDP in the cytosol. MAR04670 (EC 2.7.4.6), encoded by NME1-NME2 or NME3 or NME4 or NME5 or NME7 or NME6 or NME1 or NME2. PMID 11768308, 2546816, 2832402. Closed in the default model.
- ADP + dCDP ⇌ ATP + dCMP in the cytosol. MAR04512 (EC 2.7.4.14), encoded by CMPK1. PMID 10462544, 11912132.
- dCMP + H2O → deoxycytidine + Pi in the cytosol. MAR04510 (EC 3.1.3.5), encoded by ACP3 or NT5C2 or NT5C1A or NT5C3A or NT5C or NT5E or NT5C3B or RBAK or NT5C1B or NT5M or NT5C1B-RDH14. PMID 11690631, 17405878, 6284244, 7999131. Closed in the default model.
- ATP + deoxycytidine → ADP + dCMP + H+ in the cytosol. MAR04513 (EC 2.7.1.74), encoded by DCK. PMID 12036920, 1657002, 213049, 8399394, 9342341, 9593124.
- deoxycytidine + H2O → deoxyuridine + NH3 in the cytosol. MAR04514 (EC 3.5.4.14), encoded by AICDA or CDA. Closed in the default model.
- deoxyuridine + dGTP → dGDP + dUMP + H+ in the cytosol. MAR06623 (EC 2.7.1.21), encoded by TK1. PMID 11812127. Closed in the default model.
- dUMP + H2O → deoxyuridine + Pi in the cytosol. MAR04642 (EC 3.1.3.-), encoded by NT5C or NT5M. Closed in the default model.
- 5,10-methylene-THF + dUMP ⇌ dihydrofolate + dTMP in the cytosol. MAR04644 (EC 2.1.1.45), encoded by TYMS. PMID 15375535, 15992031, 34155, 3567221, 8621617.
- dTMP + H2O → Pi + thymidine in the cytosol. MAR04056 (EC 3.1.3.5, 3.1.3.35), encoded by ACP3 or NT5C2 or NT5C1A or NT5C3A or NT5C or NT5E or NT5C3B or RBAK or NT5C1B or NT5M or NT5C1B-RDH14. PMID 14235544, 15262124, 15990964.
- 2-deoxy-D-ribose-1-phosphate + thymine ⇌ Pi + thymidine in the cytosol. MAR04485 (EC 2.4.2.1, 2.4.2.4), encoded by TYMP or PNP. PMID 15262124, 15990964.
- ADP + dTDP ⇌ ATP + dTMP in the cytosol. MAR04637 (EC 2.7.4.12, 2.7.4.9), encoded by DTYMK. PMID 8845311.
- ATP + dUDP → ADP + dUTP in the mitochondria. MAR04675 (EC 2.7.4.6), encoded by NME1-NME2 or NME3 or NME4 or NME5 or NME7 or NME6 or NME1 or NME2. PMID 132087. Closed in the default model.
- dUTP + H2O → dUMP + H+ + PPi in the mitochondria. MAR04643 (EC 3.6.1.23, 3.6.1.19), encoded by ITPA or DUT. PMID 8631816.
- dUTP + H2O + oxidized thioredoxin ⇌ thioredoxin + UTP in the mitochondria. MAR06621 (EC 1.17.4.1), encoded by (RRM2B and TXN2 and RRM1 and RRM2) or (RRM2B and TXN and RRM1 and RRM2). PMID 6997299, 8483833.
- thioredoxin + UTP → dUTP + H2O + oxidized thioredoxin in the mitochondria. Ribonucleoside-Diphosphate Reductase (EC 1.17.4.1), no gene assigned. PMID 6997299, 8483833. Closed in the default model.
- dADP + dTTP → dATP + dTDP in the mitochondria. MAR06615 (EC 2.7.4.6), encoded by NME1-NME2 or NME3 or NME4 or NME5 or NME7 or NME6 or NME1 or NME2. PMID 3026468. Closed in the default model.
- dADP + dTDP ⇌ dATP + dTMP in the mitochondria. MAR06612 (EC 2.7.4.9), encoded by DTYMK. PMID 8024690.
- dTMP + H2O → Pi + thymidine in the mitochondria. MAR04484 (EC 3.1.3.5, 3.1.3.35), encoded by ACP3 or NT5C2 or NT5C1A or NT5C3A or NT5C or NT5E or NT5C3B or RBAK or NT5C1B or NT5M or NT5C1B-RDH14. PMID 14235544, 15262124, 15990964. Closed in the default model.
- ATP + dTMP → ADP + dTDP in the mitochondria. DTMP Kinase in Mitochondria, encoded by DTYMK. PMID 17403938.
- dADP + dTTP → dATP + dTDP in the nucleus. MAR06616 (EC 2.7.4.6), encoded by NME1-NME2 or NME3 or NME4 or NME5 or NME7 or NME6 or NME1 or NME2. PMID 3026468. Closed in the default model.
- 2-methyl-3-oxopropanoate + alanine ⇌ D-3-amino-isobutanoate + pyruvate in the mitochondria. MAR03793 (EC 2.6.1.40), encoded by AGXT2. PMID 5773299.
- H+ + NADPH + oxidized thioredoxin → NADP+ + thioredoxin in the cytosol. MAR03931 (EC 1.8.1.9), encoded by TXNRD2 or TXNRD3 or TXNRD1. PMID 10462449, 11060283, 15110392.
- ADP + UDP ⇌ ATP + UMP in the cytosol. MAR04008 (EC 2.7.4.14, 2.7.4.4), encoded by CMPK1. PMID 10462544, 11912132, 132087, 7581800, 8867780.
- H2O + UMP → Pi + uridine in the cytosol. MAR03970 (EC 3.1.3.5), encoded by NT5C2 or NT5C1A or NT5C3A or NT5C or NT5E or NT5C3B or NT5C1B or NT5M or NT5C1B-RDH14. Closed in the default model.
- ITP + uridine → H+ + IDP + UMP in the cytosol. MAR03969 (EC 2.7.1.48), encoded by UCK1 or UCK2.
- Pi + uridine ⇌ ribose-1-phosphate + uracil in the cytosol. MAR04579 (EC 2.4.2.3), encoded by UPP2 or UPP1. PMID 8339277.
- PRPP + uracil → PPi + UMP in the cytosol. MAR04343 (EC 2.4.2.9), encoded by UPRT.
- 5,6-Dihydrouracil + NADP+ ⇌ H+ + NADPH + uracil in the cytosol. MAR04345 (EC 1.3.1.2), encoded by DPYD. PMID 15450176, 8429016.
- ATP + uridine → ADP + H+ + UMP in the cytosol. MAR05299 (EC 2.7.1.48), encoded by UCK1 or UCK2 or UCKL1. PMID 11306702, 9923963.
- dUTP + uridine → dUDP + H+ + UMP in the cytosol. MAR05352 (EC 2.7.1.48), encoded by UCK1 or UCK2 or UCKL1. PMID 11306702, 11494055, 64250, 9923963.
- ADP + dUTP ⇌ ATP + dUDP in the cytosol. MAR04673 (EC 2.7.4.6), encoded by NME1-NME2 or NME3 or NME4 or NME5 or NME7 or NME6 or NME1 or NME2. PMID 132087.
- 2 ATP + glutamine + H2O + HCO3- → 2 ADP + carbamoyl-phosphate + glutamate + 2 H+ + Pi in the cytosol. MAR04034 (EC 6.3.5.5), encoded by CAD. PMID 2472341, 29209, 8089153.
- H+ + N-carbamoyl-L-aspartate + Pi ⇌ aspartate + carbamoyl-phosphate in the cytosol. MAR04050 (EC 2.1.3.2), encoded by CAD. PMID 13319326, 29209.
- H+ + orotidine-5-phosphate → CO2 + UMP in the cytosol. MAR04036 (EC 4.1.1.23), encoded by UMPS. PMID 856170, 8631878, 9042911.
- H2O + UDP → H+ + Pi + UMP in the endoplasmic reticulum. MAR04059 (EC 3.6.1.5, 3.6.1.6), encoded by ENTPD2 or ENTPD1 or ENTPD3 or CANT1 or ENTPD5 or ENTPD8 or ENTPD4 or ENTPD6. PMID 10858452.
- H2O + UDP → H+ + Pi + UMP in the extracellular. MAR04060 (EC 3.6.1.5, 3.6.1.6), encoded by ENTPD2 or ENTPD1 or ENTPD3 or CANT1 or ENTPD5 or ENTPD8 or ENTPD4 or ENTPD6. PMID 10858452. Closed in the default model.
- H2O + UDP-glucose → glucose-1-phosphate + 2 H+ + UMP in the cytosol. MAR04127 (EC 3.6.1.8, 3.6.1.9, 3.6.1.45), encoded by ENPP3 or NUDT14 or ENPP1. PMID 11579996, 11946484, 12429023, 12846830, 1315502, 2822037, 2848456, 3001038, 4403504, 7532398, 7860751, 8001561. Closed in the default model.
- CMP + H2O → cytidine + Pi in the cytosol. MAR04177 (EC 3.1.3.5), encoded by ACP3 or NT5C2 or NT5C1A or NT5C3A or NT5C or NT5E or NT5C3B or RBAK or NT5C1B or NT5M or NT5C1B-RDH14. PMID 7479738.
- cytidine + GTP → CMP + GDP + H+ in the cytosol. MAR04182 (EC 2.7.1.-), encoded by FAM20B or FN3KRP or NOL9 or FN3K or FGGY. Closed in the default model.
- cytidine + H2O → NH3 + uridine in the cytosol. MAR04580 (EC 3.5.4.5), encoded by AICDA or CDA or APOBEC4. PMID 17066440, 17560270, 17640070, 17672864, 18306229. Closed in the default model.
- cytidine + dUTP → CMP + dUDP + H+ in the cytosol. MAR04676 (EC 2.7.1.48), encoded by UCK1 or UCK2 or UCKL1. PMID 11306702, 9923963.
- CMP + H2O → cytidine + Pi in the extracellular. MAR04179 (EC 3.1.3.5), encoded by ACP3 or NT5C2 or NT5C1A or NT5C3A or NT5C or NT5E or NT5C3B or RBAK or NT5C1B or NT5M or NT5C1B-RDH14. PMID 7479738. Closed in the default model.
- CTP + H2O → CDP + H+ + Pi in the extracellular. MAR04192 (EC 3.6.1.5), encoded by ENTPD1 or ENTPD3 or ENTPD8. PMID 15652174, 16752921, 17095758.
- CDP + H2O → CMP + H+ + Pi in the extracellular. MAR04183 (EC 3.6.1.5), encoded by ENTPD1 or ENTPD3 or ENTPD8. PMID 15652174, 16752921, 17095758. Closed in the default model.
- H+ + PEP + UDP → pyruvate + UTP in the cytosol. MAR04210 (EC 2.7.1.40), encoded by PKM or PKLR. PMID 1009117, 7154942.
- dTDP + H+ + PEP ⇌ dTTP + pyruvate in the cytosol. MAR06627 (EC 2.7.1.40), encoded by PKM or PKLR. PMID 8967971, 10585400.
- dADP + dTTP → dATP + dTDP in the cytosol. MAR06614 (EC 2.7.4.6), encoded by NME1-NME2 or NME3 or NME4 or NME5 or NME7 or NME6 or NME1 or NME2. PMID 3026468. Closed in the default model.
- ADP + dTTP → ATP + dTDP in the cytosol. MAR04635 (EC 2.7.4.6), encoded by NME1-NME2 or NME3 or NME4 or NME5 or NME7 or NME6 or NME1 or NME2. PMID 132087. Closed in the default model.
- ADP + UTP → ATP + UDP in the cytosol. MAR04006 (EC 2.7.4.6), encoded by NME1-NME2 or NME3 or NME4 or NME5 or NME7 or NME6 or NME1 or NME2. PMID 132087. Closed in the default model.
- ATP + NH3 + UTP → ADP + CTP + H+ + Pi in the cytosol. MAR04032 (EC 6.3.4.2), encoded by CTPS2 or CTPS1. PMID 10064135, 7695960, 8365402, 932036. Closed in the default model.
- ADP + CTP → ATP + CDP in the cytosol. MAR04028 (EC 2.7.4.6), encoded by NME1-NME2 or NME3 or NME4 or NME5 or NME7 or NME6 or NME1 or NME2. PMID 132087. Closed in the default model.
- ATP + glutamine + H2O + UTP → ADP + CTP + glutamate + 2 H+ + Pi in the cytosol. MAR04194 (EC 6.3.4.2), encoded by CTPS2 or CTPS1. PMID 16820675, 932036. Closed in the default model.
- H2O + UTP → H+ + PPi + UMP in the extracellular. MAR04211 (EC 3.6.1.19), encoded by ITPA. PMID 15652174, 16752921, 17095758.
- 5,6-Dihydrouracil + H2O → 3-ureidopropionate + H+ in the cytosol. MAR04346 (EC 3.5.2.2), encoded by DPYSL2 or DPYSL3 or DPYS. PMID 2827580. Closed in the default model.
- H+ + NADH + thymine → dihydrothymine + NAD+ in the cytosol. MAR04470 (EC 1.3.1.2), encoded by DPYD. PMID 1260500, 8615641.
- dihydrothymine + H2O → 3-ureidoisobutyrate + H+ in the cytosol. MAR04736 (EC 3.5.2.2), encoded by DPYS. PMID 17065093. Closed in the default model.
- 3-ureidoisobutyrate + H+ + H2O → CO2 + D-3-amino-isobutanoate + NH3 in the cytosol. MAR04819 (EC 3.5.1.6), encoded by UPB1. PMID 10542323, 3678231. Closed in the default model.
- 3-ureidoisobutyrate + 2 H+ + H2O → CO2 + D-3-amino-isobutanoate + NH4+ in the cytosol. Beta-Ureidopropionase (D-3-Amino-Isobutanoate Forming) (EC 3.5.1.6), encoded by UPB1. PMID 11508704, 5773299. Closed in the default model.
- H+ + NADH + thymine → dihydrothymine + NAD+ in the mitochondria. MAR04471 (EC 1.3.1.2), encoded by DPYD. PMID 1260500, 8615641.
- H+ + NADPH + thymine → dihydrothymine + NADP+ in the cytosol. MAR04472 (EC 1.3.1.2), encoded by DPYD. PMID 15450176.
- orotidine-5-phosphate + PPi ⇌ orotate + PRPP in the cytosol. MAR04577 (EC 2.4.2.10), encoded by UMPS. PMID 6338005.
- (S)-dihydroorotate [cytosol] + ubiquinone [mitochondria] ⇌ orotate [cytosol] + ubiquinol [mitochondria]. MAR04575 (EC 1.3.5.2, 1.3.1.14), encoded by DHODH. PMID 184741, 199900, 216313, 2540819, 3733756, 6186531, 7196415, 8925840, 9179295.
- (S)-dihydroorotate + H2O ⇌ H+ + N-carbamoyl-L-aspartate in the cytosol. MAR04608 (EC 3.5.2.3), encoded by CAD. PMID 2903106, 4831620.
- dCTP + H2O → dUTP + NH3 in the cytosol. MAR04672 (EC 3.5.4.13), no gene assigned. Closed in the default model.
- dUTP + H2O → dUMP + H+ + PPi in the cytosol. DUTP Diphosphatase, no gene assigned. Closed in the default model.
- thioredoxin + UTP → dUTP + H2O + oxidized thioredoxin in the nucleus. MAR06622 (EC 1.17.4.1), encoded by (RRM2B and TXN2 and RRM1 and RRM2) or (RRM2B and TXN and RRM1 and RRM2). PMID 6997299, 8483833.
- deoxyuridine + dGTP → dGDP + dUMP + H+ in the mitochondria. MAR06624 (EC 2.7.1.21), encoded by TK2. PMID 11812127.
- 2-deoxy-D-ribose-1-phosphate + H2O → deoxyribose + Pi in the cytosol. MAR08072, no gene assigned.
- cytosine + H2O → NH3 + uracil in the cytosol. MAR08637, no gene assigned.
- H2O + dGTP ⇌ H+ + PPi + dGMP in the extracellular. 2-Deoxyguanosine 5-Triphosphate Pyrophosphohydrolase (EC 3.6.1.19), encoded by ITPA. PMID 15652174, 16752921, 17095758.
- H2O + dTTP → H+ + Pi + dTDP in the extracellular. DTTP Nucleotidohydrolase (EC 3.6.1.39), encoded by ENTPD1 or ENTPD3 or ENTPD8. PMID 1320895, 6097526, 6297538. Closed in the default model.
- H2O + dTDP → H+ + Pi + dTMP in the extracellular. DTDP Diphosphohydrolase (EC 3.6.1.5), encoded by ENTPD1 or ENTPD3 or ENTPD8. PMID 15652174, 16752921, 17095758. Closed in the default model.

Genes: NME1-NME2, NME3, NME4, NME5, NME7, NME6, NME1, NME2, AGXT2, TXNRD2, TXNRD3, TXNRD1, UCK1, UCK2, NT5C2, NT5C1A, NT5C3A, NT5C, NT5E, NT5C3B, NT5C1B, NT5M, NT5C1B-RDH14, CMPK1, CTPS2, CTPS1, CAD, UMPS, ACP3, RBAK, ENTPD2, ENTPD1, ENTPD3, CANT1, ENTPD5, ENTPD8, ENTPD4, ENTPD6, ENPP3, NUDT14, ENPP1, FAM20B, FN3KRP, NOL9, FN3K, FGGY, PKM, PKLR, ITPA, UPRT, DPYD, DPYSL2, DPYSL3, DPYS, TYMP, PNP, DCK, AICDA, CDA, UPP2, UPP1, APOBEC4, DHODH, DTYMK, DUT, TYMS, UCKL1, UPB1, RRM2B, TXN2, RRM1, RRM2, TXN, TK1, TK2